Carotenoid biosynthesis - Acetobacter pasteurianus IFO 3283-01
KEGG pathway apt00906
Organism: Acetobacter pasteurianus IFO 3283-01 (Prokaryotes > Bacteria > Alphaproteobacteria > Acetobacter)
Genes are placed on KEGG's reference pathway by orthology. The organism may not use every step.
Class: Metabolism > Metabolism of terpenoids and polyketides

## Reactions
  Geranylgeranyl diphosphate => Prephytoene diphosphate. 2 Geranylgeranyl diphosphate <=> Diphosphate + Prephytoene diphosphate (R02065, EC 2.5.1.32). Catalysed by 15-cis-phytoene synthase: APA01_17430.
  Prephytoene diphosphate => 15-cis-Phytoene. Prephytoene diphosphate <=> Diphosphate + 15-cis-Phytoene (R04218, EC 2.5.1.32). Catalysed by 15-cis-phytoene synthase: APA01_17430.
  Prephytoene diphosphate => 15-cis-Phytoene. Prephytoene diphosphate <=> all-trans-Phytoene + Diphosphate (R07270, EC 2.5.1.32). Catalysed by 15-cis-phytoene synthase: APA01_17430.
